Pathway: Biosynthesis of cofactors - Corynebacterium freneyi (part 1 of 2)
KEGG pathway cfy01240
Organism: Corynebacterium freneyi (Prokaryotes > Bacteria > Actinomycetota > Corynebacterium)
The steps and any description are KEGG's general ones. This genome's genes are matched to them by orthology.
Class: Pathway map

Heme biosynthesis, bacteria, glutamyl-tRNA => coproporphyrin III => heme (module M00926, complete in this genome)
1) L-Glutamyl-tRNA(Glu) => (S)-4-Amino-5-oxopentanoate. L-Glutamyl-tRNA(Glu) + NADPH + H+ <=> (S)-4-Amino-5-oxopentanoate + tRNA(Glu) + NADP+ (R04109, EC 1.2.1.70). Catalysed by glutamyl-tRNA reductase: I6L56_09725.
2) (S)-4-Amino-5-oxopentanoate => 5-Aminolevulinate. 5-Aminolevulinate <=> (S)-4-Amino-5-oxopentanoate (R02272, EC 5.4.3.8). Catalysed by glutamate-1-semialdehyde 2,1-aminomutase: hemL (I6L56_09760).
3) 5-Aminolevulinate => Porphobilinogen. 2 5-Aminolevulinate <=> Porphobilinogen + 2 H2O (R00036, EC 4.2.1.24). Catalysed by porphobilinogen synthase: hemB (I6L56_09740).
4) Porphobilinogen => Hydroxymethylbilane. 4 Porphobilinogen + H2O <=> Hydroxymethylbilane + 4 Ammonia (R00084, EC 2.5.1.61). Catalysed by hydroxymethylbilane synthase: hemC (I6L56_09730).
5) Hydroxymethylbilane => Uroporphyrinogen III. Hydroxymethylbilane <=> Uroporphyrinogen III + H2O (R03165, EC 4.2.1.75). Catalysed by uroporphyrinogen III methyltransferase / synthase: I6L56_09735.
6) Uroporphyrinogen III => Coproporphyrinogen III. Uroporphyrinogen III <=> Coproporphyrinogen III + 4 CO2 (R03197, EC 4.1.1.37). Catalysed by uroporphyrinogen decarboxylase: hemE (I6L56_02050).
7) Coproporphyrinogen III => Coproporphyrin III. Coproporphyrinogen III + 3 Oxygen <=> Coproporphyrin III + 3 Hydrogen peroxide (R04178, EC 1.3.3.15). Catalysed by protoporphyrinogen/coproporphyrinogen III oxidase: hemG (I6L56_02055).
8) Coproporphyrin III => Fe-coproporphyrin III. Fe-coproporphyrin III + 2 H+ <=> Coproporphyrin III + Fe2+ (R11329, EC 4.99.1.9). Catalysed by protoporphyrin/coproporphyrin ferrochelatase: I6L56_02690.
9) Fe-coproporphyrin III => Heme. Fe-coproporphyrin III + 2 Hydrogen peroxide <=> Heme + 2 CO2 + 4 H2O (R11522, EC 1.3.98.5). Catalysed by hydrogen peroxide-dependent heme synthase: I6L56_02060.

Siroheme biosynthesis, glutamyl-tRNA => siroheme (module M00846, complete in this genome)
1) L-Glutamyl-tRNA(Glu) => (S)-4-Amino-5-oxopentanoate. Reaction R04109 (I6L56_09725), as in step 1 of module M00926.
2) (S)-4-Amino-5-oxopentanoate => 5-Aminolevulinate. Reaction R02272 (hemL), as in step 2 of module M00926.
3) 5-Aminolevulinate => Porphobilinogen. Reaction R00036 (hemB), as in step 3 of module M00926.
4) Porphobilinogen => Hydroxymethylbilane. Reaction R00084 (hemC), as in step 4 of module M00926.
5) Hydroxymethylbilane => Uroporphyrinogen III. Reaction R03165 (I6L56_09735), as in step 5 of module M00926.
6) Uroporphyrinogen III => Precorrin 2. 2 S-Adenosyl-L-methionine + Uroporphyrinogen III <=> 2 S-Adenosyl-L-homocysteine + Precorrin 2 (R03194, EC 2.1.1.107). Catalysed by uroporphyrin-III C-methyltransferase / precorrin-2 dehydrogenase / sirohydrochlorin ferrochelatase: cobA (I6L56_01540); uroporphyrinogen III methyltransferase / synthase: I6L56_09735.
7) Precorrin 2 => Sirohydrochlorin. Precorrin 2 + NAD+ <=> Sirohydrochlorin + NADH + H+ (R03947, EC 1.3.1.76). Catalysed by uroporphyrin-III C-methyltransferase / precorrin-2 dehydrogenase / sirohydrochlorin ferrochelatase: cobA.
8) Sirohydrochlorin => Siroheme. Siroheme + 2 H+ <=> Fe2+ + Sirohydrochlorin (R02864, EC 4.99.1.4). Catalysed by uroporphyrin-III C-methyltransferase / precorrin-2 dehydrogenase / sirohydrochlorin ferrochelatase: cobA.

Tetrahydrofolate biosynthesis, GTP => THF (module M00126, complete in this genome)
1) GTP => Formamidopyrimidine nucleoside triphosphate. GTP + H2O <=> Formamidopyrimidine nucleoside triphosphate (R00428, EC 3.5.4.16). Catalysed by GTP cyclohydrolase IA: folE (I6L56_07270).
2) Formamidopyrimidine nucleoside triphosphate => 2,5-Diaminopyrimidine nucleoside triphosphate. Formamidopyrimidine nucleoside triphosphate + H2O <=> 2,5-Diaminopyrimidine nucleoside triphosphate + Formate (R05046, EC 3.5.4.16). Catalysed by GTP cyclohydrolase IA: folE.
3) 2,5-Diaminopyrimidine nucleoside triphosphate <=> 2,5-Diamino-6-(5'-triphosphoryl-3',4'-trihydroxy-2'-oxopentyl)-amino-4-oxopyrimidine (R05048, EC 3.5.4.16). Catalysed by GTP cyclohydrolase IA: folE.
4) 2,5-Diamino-6-(5'-triphosphoryl-3',4'-trihydroxy-2'-oxopentyl)-amino-4-oxopyrimidine => 7,8-Dihydroneopterin 3'-triphosphate. 7,8-Dihydroneopterin 3'-triphosphate + H2O <=> 2,5-Diamino-6-(5'-triphosphoryl-3',4'-trihydroxy-2'-oxopentyl)-amino-4-oxopyrimidine (R04639, EC 3.5.4.16). Catalysed by GTP cyclohydrolase IA: folE.
5) 7,8-Dihydroneopterin 3'-triphosphate => Dihydroneopterin phosphate. Reaction R04638. No gene is listed for this step.
6) Dihydroneopterin phosphate => 7,8-Dihydroneopterin. Reaction R04621. No gene is listed for this step.
  Alternative to steps 5-6: 7,8-Dihydroneopterin 3'-triphosphate => 7,8-Dihydroneopterin. 7,8-Dihydroneopterin 3'-triphosphate + 3 H2O <=> 7,8-Dihydroneopterin + 3 Orthophosphate (R04620, EC 3.1.3.1). Catalysed by alkaline phosphatase D: I6L56_08150.
7) 7,8-Dihydroneopterin => 6-(Hydroxymethyl)-7,8-dihydropterin. 7,8-Dihydroneopterin <=> Glycolaldehyde + 6-(Hydroxymethyl)-7,8-dihydropterin (R03504, EC 4.1.2.25). Catalysed by 7,8-dihydroneopterin aldolase/epimerase/oxygenase: folB (I6L56_07260).
8) 6-(Hydroxymethyl)-7,8-dihydropterin => 6-Hydroxymethyl-7,8-dihydropterin diphosphate. ATP + 6-(Hydroxymethyl)-7,8-dihydropterin <=> AMP + 6-Hydroxymethyl-7,8-dihydropterin diphosphate (R03503, EC 2.7.6.3). Catalysed by 2-amino-4-hydroxy-6-hydroxymethyldihydropteridine diphosphokinase: folK (I6L56_07255).
9) From the product of step 7: 6-(Hydroxymethyl)-7,8-dihydropterin => Dihydropteroate. 6-(Hydroxymethyl)-7,8-dihydropterin + 4-Aminobenzoate <=> Dihydropteroate + H2O (R03066, EC 2.5.1.15). Catalysed by dihydropteroate synthase: folP (I6L56_07265).
10) From the product of step 8: 6-Hydroxymethyl-7,8-dihydropterin diphosphate => Dihydropteroate. 6-Hydroxymethyl-7,8-dihydropterin diphosphate + 4-Aminobenzoate <=> Diphosphate + Dihydropteroate (R03067, EC 2.5.1.15). Catalysed by dihydropteroate synthase: folP.
11) Dihydropteroate => Dihydrofolate. ATP + Dihydropteroate + L-Glutamate <=> ADP + Orthophosphate + Dihydrofolate (R02237, EC 6.3.2.12, 6.3.2.17). Catalysed by dihydrofolate synthase / folylpolyglutamate synthase: I6L56_11990.
12) Dihydrofolate <=> Tetrahydrofolate. Tetrahydrofolate + NAD+ <=> Dihydrofolate + NADH + H+ (R00936, EC 1.5.1.3). Catalysed by dihydrofolate reductase: I6L56_10695. Alternatively: Tetrahydrofolate + NADP+ <=> Dihydrofolate + NADPH + H+ (R00939, EC 1.5.1.3). Catalysed by dihydrofolate reductase: I6L56_10695.

NAD biosynthesis, aspartate => quinolinate => NAD (module M00115, complete in this genome)
1) L-Aspartate => Iminoaspartate. L-Aspartate + Oxygen <=> Iminoaspartate + Hydrogen peroxide (R00481, EC 1.4.3.16). Catalysed by L-aspartate oxidase: nadB (I6L56_03745).
2) Iminoaspartate => Quinolinate. Quinolinate + 2 H2O + Orthophosphate <=> Iminoaspartate + Glycerone phosphate (R04292, EC 2.5.1.72). Catalysed by quinolinate synthase: nadA (I6L56_03750).
3) Quinolinate => Nicotinate D-ribonucleotide. Nicotinate D-ribonucleotide + Diphosphate + CO2 <=> Quinolinate + 5-Phospho-alpha-D-ribose 1-diphosphate (R03348, EC 2.4.2.19). Catalysed by nicotinate-nucleotide pyrophosphorylase (carboxylating): nadC (I6L56_03740).
4) Nicotinate D-ribonucleotide => Deamino-NAD+. ATP + Nicotinate D-ribonucleotide <=> Diphosphate + Deamino-NAD+ (R03005, EC 2.7.7.18). Catalysed by nicotinate-nucleotide adenylyltransferase: nadD (I6L56_12130).
5) Deamino-NAD+ => NAD+. ATP + Deamino-NAD+ + Ammonia <=> AMP + Diphosphate + NAD+ (R00189, EC 6.3.1.5). Catalysed by NAD+ synthase: nadE (I6L56_11635).

Coenzyme A biosynthesis, pantothenate => CoA (module M00120, complete in this genome)
1) Pantothenate => D-4'-Phosphopantothenate. ATP + Pantothenate <=> ADP + D-4'-Phosphopantothenate (R03018, EC 2.7.1.33). Catalysed by type I pantothenate kinase: coaA (I6L56_05290).
2) D-4'-Phosphopantothenate => (R)-4'-Phosphopantothenoyl-L-cysteine. CTP + D-4'-Phosphopantothenate + L-Cysteine <=> CMP + Diphosphate + (R)-4'-Phosphopantothenoyl-L-cysteine (R04231, EC 6.3.2.5). Catalysed by phosphopantothenoylcysteine decarboxylase / phosphopantothenate---cysteine ligase: coaBC (I6L56_02425).
3) (R)-4'-Phosphopantothenoyl-L-cysteine => Pantetheine 4'-phosphate. (R)-4'-Phosphopantothenoyl-L-cysteine <=> Pantetheine 4'-phosphate + CO2 (R03269, EC 4.1.1.36). Catalysed by phosphopantothenoylcysteine decarboxylase / phosphopantothenate---cysteine ligase: coaBC.
4) Pantetheine 4'-phosphate => Dephospho-CoA. ATP + Pantetheine 4'-phosphate <=> Diphosphate + Dephospho-CoA (R03035, EC 2.7.7.3). Catalysed by pantetheine-phosphate adenylyltransferase: coaD (I6L56_01220).
5) Dephospho-CoA => CoA. ATP + Dephospho-CoA <=> ADP + CoA (R00130, EC 2.7.1.24). Catalysed by dephospho-CoA kinase: coaE (I6L56_03490).

Biotin biosynthesis, pimeloyl-ACP/CoA => biotin (module M00123, complete in this genome)
1) Pimeloyl-[acyl-carrier protein] => 8-Amino-7-oxononanoate. Pimeloyl-[acyl-carrier protein] + L-Alanine <=> 8-Amino-7-oxononanoate + Acyl-carrier protein + CO2 (R10124, EC 2.3.1.47). Catalysed by 8-amino-7-oxononanoate synthase: I6L56_03760.
2) New starting compound: Pimeloyl-CoA => 8-Amino-7-oxononanoate. Pimeloyl-CoA + L-Alanine <=> 8-Amino-7-oxononanoate + CoA + CO2 (R03210, EC 2.3.1.47). Catalysed by 8-amino-7-oxononanoate synthase: I6L56_03760.
3) 8-Amino-7-oxononanoate => 7,8-Diaminononanoate. S-Adenosyl-L-methionine + 8-Amino-7-oxononanoate <=> S-Adenosyl-4-methylthio-2-oxobutanoate + 7,8-Diaminononanoate (R03231, EC 2.6.1.62). Catalysed by adenosylmethionine---8-amino-7-oxononanoate aminotransferase: I6L56_03175.
4) 7,8-Diaminononanoate => Dethiobiotin. ATP + 7,8-Diaminononanoate + CO2 <=> ADP + Orthophosphate + Dethiobiotin (R03182, EC 6.3.3.3). Catalysed by dethiobiotin synthetase: I6L56_03170, I6L56_03185.
5) Dethiobiotin => Biotin. Dethiobiotin + Sulfur donor + 2 S-Adenosyl-L-methionine + 2 e- + 2 H+ <=> Biotin + 2 L-Methionine + 2 5'-Deoxyadenosine (R01078, EC 2.8.1.6). Catalysed by biotin synthase: bioB (I6L56_03770).

Adenine ribonucleotide biosynthesis, IMP => ADP,ATP (module M00049, complete in this genome)
1) IMP => N6-(1,2-Dicarboxyethyl)-AMP. GTP + IMP + L-Aspartate <=> GDP + Orthophosphate + N6-(1,2-Dicarboxyethyl)-AMP (R01135, EC 6.3.4.4). Catalysed by adenylosuccinate synthase: I6L56_07655.
2) N6-(1,2-Dicarboxyethyl)-AMP => AMP. N6-(1,2-Dicarboxyethyl)-AMP <=> Fumarate + AMP (R01083, EC 4.3.2.2). Catalysed by adenylosuccinate lyase: purB (I6L56_06950).
3) AMP => ADP. ATP + AMP <=> 2 ADP (R00127, EC 2.7.4.3). Catalysed by adenylate kinase: I6L56_10255.
4) ADP => ATP. ATP + NDP <=> ADP + Nucleoside triphosphate (R00331, EC 2.7.4.6). Catalysed by nucleoside-diphosphate kinase: ndk (I6L56_12000).

Lipoic acid biosynthesis, plants and bacteria, octanoyl-ACP => dihydrolipoyl-E2/H (module M00881, complete in this genome)
1) Octanoyl-[acp] => [Lipoyl-carrier protein E2]-N6-octanoyl-L-lysine. Octanoyl-[acp] + Lipoyl-carrier protein E2 <=> [Lipoyl-carrier protein E2]-N6-octanoyl-L-lysine + Acyl-carrier protein (R12427, EC 2.3.1.181). Catalysed by lipoyl(octanoyl) transferase: lipB (I6L56_04240).
2) [Lipoyl-carrier protein E2]-N6-octanoyl-L-lysine => Enzyme N6-(dihydrolipoyl)lysine. [Lipoyl-carrier protein E2]-N6-octanoyl-L-lysine + [Fe-S] cluster scaffold protein carrying a [4Fe-4S]2+ cluster + 2 S-Adenosyl-L-methionine + 2 Reduced [2Fe-2S] ferredoxin + 8 H+ <=> Enzyme N6-(dihydrolipoyl)lysine + [Fe-S] cluster scaffold protein + 2 Hydrogen sulfide + 4 Fe2+ + 2 L-Methionine + 2 5'-Deoxyadenosine + 2 Oxidized [2Fe-2S] ferredoxin (R12423, EC 2.8.1.8). Catalysed by lipoyl synthase: lipA (I6L56_04245).
3) From the substrate of step 1: Octanoyl-[acp] => [Glycine cleavage system H]-N6-octanoyl-L-lysine. Octanoyl-[acp] + Glycine cleavage system H <=> [Glycine cleavage system H]-N6-octanoyl-L-lysine + Acyl-carrier protein (R12428, EC 2.3.1.181). Catalysed by lipoyl(octanoyl) transferase: lipB.
4) [Glycine cleavage system H]-N6-octanoyl-L-lysine => Dihydrolipoylprotein. [Glycine cleavage system H]-N6-octanoyl-L-lysine + [Fe-S] cluster scaffold protein carrying a [4Fe-4S]2+ cluster + 2 S-Adenosyl-L-methionine + 2 Reduced [2Fe-2S] ferredoxin + 8 H+ <=> Dihydrolipoylprotein + [Fe-S] cluster scaffold protein + 2 Hydrogen sulfide + 4 Fe2+ + 2 L-Methionine + 2 5'-Deoxyadenosine + 2 Oxidized [2Fe-2S] ferredoxin (R12424, EC 2.8.1.8). Catalysed by lipoyl synthase: lipA.

Cobalamin biosynthesis, aerobic, uroporphyrinogen III => precorrin 2 => cobyrinate a,c-diamide (module M00925, partly present)
1) Uroporphyrinogen III => Precorrin 2. Reaction R03194 (cobA, I6L56_09735), as in step 6 of module M00846.
2) Precorrin 2 => Precorrin 3A. S-Adenosyl-L-methionine + Precorrin 2 <=> S-Adenosyl-L-homocysteine + Precorrin 3A + H+ (R03948, EC 2.1.1.130). Catalysed by precorrin-2 C20-methyltransferase / precorrin-3B C17-methyltransferase: cobJ (I6L56_02945).
3) Precorrin 3A => Precorrin 3B. Precorrin 3A + Oxygen + NADH + H+ <=> Precorrin 3B + NAD+ + H2O (R05217, EC 1.14.13.83). Catalysed by precorrin-3B synthase: cobG (I6L56_02955).
4) Precorrin 3B => Precorrin 4. S-Adenosyl-L-methionine + Precorrin 3B <=> S-Adenosyl-L-homocysteine + Precorrin 4 (R05180, EC 2.1.1.131). Catalysed by precorrin-2 C20-methyltransferase / precorrin-3B C17-methyltransferase: cobJ.
5) Precorrin 4 => Precorrin 5. S-Adenosyl-L-methionine + Precorrin 4 <=> S-Adenosyl-L-homocysteine + Precorrin 5 (R05181, EC 2.1.1.133). Catalysed by precorrin-4/cobalt-precorrin-4 C11-methyltransferase: cobM (I6L56_02935).
6) Precorrin 5 => Precorrin 6X. Precorrin 6X + Acetate + S-Adenosyl-L-homocysteine <=> Precorrin 5 + S-Adenosyl-L-methionine + H2O (R05219, EC 2.1.1.152). Catalysed by precorrin-6A synthase: cobF (I6L56_06270).
7) Precorrin 6X => Precorrin 6Y. Precorrin 6Y + NADP+ <=> Precorrin 6X + NADPH + H+ (R05150, EC 1.3.1.54). Catalysed by precorrin-6A/cobalt-precorrin-6A reductase: I6L56_02940.
8) Precorrin 6Y => Precorrin 8X. 2 S-Adenosyl-L-methionine + Precorrin 6Y <=> 2 S-Adenosyl-L-homocysteine + Precorrin 8X + CO2 (R05149, EC 2.1.1.132). Catalysed by precorrin-6B C5,15-methyltransferase / cobalt-precorrin-6B C5,C15-methyltransferase: cbiT (I6L56_02930).
9) Precorrin 8X <=> Hydrogenobyrinate (R05177, EC 5.4.99.61). Catalysed by precorrin-8X/cobalt-precorrin-8 methylmutase: I6L56_02950.
10) Hydrogenobyrinate => Hydrogenobyrinate a,c diamide. Hydrogenobyrinate + 2 L-Glutamine + 2 ATP + 2 H2O <=> Hydrogenobyrinate a,c diamide + 2 Orthophosphate + 2 L-Glutamate + 2 ADP (R05224, EC 6.3.5.9). Catalysed by cobyrinic acid a,c-diamide synthase: I6L56_01535.
11) Hydrogenobyrinate a,c diamide => Cob(II)yrinate a,c diamide. Hydrogenobyrinate a,c diamide + Cobalt ion + ATP + H2O <=> Cob(II)yrinate a,c diamide + Orthophosphate + ADP + H+ (R05227, EC 6.6.1.2). Catalysed by cobaltochelatase CobN: cobN (I6L56_02960).

Heme biosynthesis, plants and bacteria, glutamate => heme (module M00121, partly present)
1) L-Glutamate => L-Glutamyl-tRNA(Glu). tRNA(Glu) + L-Glutamate + ATP <=> L-Glutamyl-tRNA(Glu) + Diphosphate + AMP (R05578, EC 6.1.1.17). Catalysed by glutamyl-tRNA synthetase: gltX (I6L56_01060), gluQRS (I6L56_09085).
2) L-Glutamyl-tRNA(Glu) => (S)-4-Amino-5-oxopentanoate. Reaction R04109 (I6L56_09725), as in step 1 of module M00926.
3) (S)-4-Amino-5-oxopentanoate => 5-Aminolevulinate. Reaction R02272 (hemL), as in step 2 of module M00926.
4) 5-Aminolevulinate => Porphobilinogen. Reaction R00036 (hemB), as in step 3 of module M00926.
5) Porphobilinogen => Hydroxymethylbilane. Reaction R00084 (hemC), as in step 4 of module M00926.
6) Hydroxymethylbilane => Uroporphyrinogen III. Reaction R03165 (I6L56_09735), as in step 5 of module M00926.
7) Uroporphyrinogen III => Coproporphyrinogen III. Reaction R03197 (hemE), as in step 6 of module M00926.
8) Coproporphyrinogen III => Protoporphyrinogen IX. Reaction R03220 or R06895. No gene is listed for this step.
9) Protoporphyrinogen IX => Protoporphyrin. Protoporphyrinogen IX + 3 Oxygen <=> Protoporphyrin + 3 Hydrogen peroxide (R03222, EC 1.3.3.4). Catalysed by protoporphyrinogen/coproporphyrinogen III oxidase: hemG.
10) Protoporphyrin => Heme. Protoporphyrin + Fe2+ <=> Heme + 2 H+ (R00310, EC 4.98.1.1). Catalysed by protoporphyrin/coproporphyrin ferrochelatase: I6L56_02690.

Cobalamin biosynthesis, cobyrinate a,c-diamide => cobalamin (module M00122, partly present)
1) Cob(II)yrinate a,c diamide => Adenosyl cobyrinate a,c diamide. 2 ATP + 2 Cob(II)yrinate a,c diamide + [Reduced NADPH---hemoprotein reductase] <=> 2 Triphosphate + 2 Adenosyl cobyrinate a,c diamide + [Oxidized NADPH---hemoprotein reductase] (R12184, EC 2.5.1.17). Catalysed by cob(I)alamin adenosyltransferase: I6L56_06505; cob(I)alamin adenosyltransferase: cobO (I6L56_01530).
2) Adenosyl cobyrinate a,c diamide => Adenosyl cobyrinate hexaamide. Adenosyl cobyrinate a,c diamide + 4 L-Glutamine + 4 ATP + 4 H2O <=> Adenosyl cobyrinate hexaamide + 4 L-Glutamate + 4 Orthophosphate + 4 ADP (R05225, EC 6.3.5.10). Catalysed by adenosylcobyric acid synthase: I6L56_01490.
3) Adenosyl cobyrinate hexaamide => Adenosyl cobinamide. ATP + Adenosyl cobyrinate hexaamide + (R)-1-Aminopropan-2-ol <=> ADP + Orthophosphate + Adenosyl cobinamide (R07302, EC 6.3.1.10). Catalysed by adenosylcobinamide-phosphate synthase: cbiB (I6L56_04480).
4) Adenosyl cobinamide => Adenosyl cobinamide phosphate. Adenosyl cobinamide + ATP <=> Adenosyl cobinamide phosphate + ADP (R05221, EC 2.7.1.156). Catalysed by adenosylcobinamide kinase / adenosylcobinamide-phosphate guanylyltransferase: I6L56_04210. Alternatively: Adenosyl cobinamide + GTP <=> Adenosyl cobinamide phosphate + GDP (R06558, EC 2.7.1.156). Catalysed by adenosylcobinamide kinase / adenosylcobinamide-phosphate guanylyltransferase: I6L56_04210.
  Alternative to steps 3-4: Adenosyl cobyrinate hexaamide => Adenosyl cobinamide phosphate. Adenosyl cobyrinate hexaamide + D-1-Aminopropan-2-ol O-phosphate + ATP <=> Adenosyl cobinamide phosphate + ADP + Orthophosphate (R06529, EC 6.3.1.10). Catalysed by adenosylcobinamide-phosphate synthase: cbiB.
5) Adenosyl cobinamide phosphate => Adenosine-GDP-cobinamide. Adenosyl cobinamide phosphate + GTP <=> Adenosine-GDP-cobinamide + Diphosphate (R05222, EC 2.7.7.62). Catalysed by adenosylcobinamide kinase / adenosylcobinamide-phosphate guanylyltransferase: I6L56_04210.
6) New starting compound: Dimethylbenzimidazole => N1-(5-Phospho-alpha-D-ribosyl)-5,6-dimethylbenzimidazole. Nicotinate D-ribonucleotide + Dimethylbenzimidazole <=> Nicotinate + N1-(5-Phospho-alpha-D-ribosyl)-5,6-dimethylbenzimidazole + H+ (R04148, EC 2.4.2.21). Catalysed by nicotinate-nucleotide--dimethylbenzimidazole phosphoribosyltransferase: cobT (I6L56_04215).
7) N1-(5-Phospho-alpha-D-ribosyl)-5,6-dimethylbenzimidazole => alpha-Ribazole. N1-(5-Phospho-alpha-D-ribosyl)-5,6-dimethylbenzimidazole + H2O <=> alpha-Ribazole + Orthophosphate (R04594, EC 3.1.3.73). Catalysed by ribonuclease H / adenosylcobalamin/alpha-ribazole phosphatase: I6L56_04440.
8) Adenosine-GDP-cobinamide + alpha-Ribazole => Cobamide coenzyme. Reaction R05223. No gene is listed for this step.

Riboflavin biosynthesis, plants and bacteria, GTP => riboflavin/FMN/FAD (module M00125, partly present)
1) GTP => 2,5-Diamino-6-(5-phospho-D-ribosylamino)pyrimidin-4(3H)-one. GTP + 4 H2O <=> Formate + 2,5-Diamino-6-(5-phospho-D-ribosylamino)pyrimidin-4(3H)-one + 2 Orthophosphate (R00425, EC 3.5.4.25). Catalysed by 3,4-dihydroxy 2-butanone 4-phosphate synthase / GTP cyclohydrolase II: I6L56_02470.
2) 2,5-Diamino-6-(5-phospho-D-ribosylamino)pyrimidin-4(3H)-one => 5-Amino-6-(5'-phosphoribosylamino)uracil. 2,5-Diamino-6-(5-phospho-D-ribosylamino)pyrimidin-4(3H)-one + H2O <=> 5-Amino-6-(5'-phosphoribosylamino)uracil + Ammonia (R03459, EC 3.5.4.26). Catalysed by diaminohydroxyphosphoribosylaminopyrimidine deaminase / 5-amino-6-(5-phosphoribosylamino)uracil reductase: ribD (I6L56_02460).
3) 5-Amino-6-(5'-phosphoribosylamino)uracil => 5-Amino-6-(5'-phospho-D-ribitylamino)uracil. 5-Amino-6-(5'-phospho-D-ribitylamino)uracil + NADP+ <=> 5-Amino-6-(5'-phosphoribosylamino)uracil + NADPH + H+ (R03458, EC 1.1.1.193). Catalysed by diaminohydroxyphosphoribosylaminopyrimidine deaminase / 5-amino-6-(5-phosphoribosylamino)uracil reductase: ribD.
4) 5-Amino-6-(5'-phospho-D-ribitylamino)uracil => 5-Amino-6-(1-D-ribitylamino)uracil. Reaction R07280. No gene is listed for this step.
5) New starting compound: D-Ribulose 5-phosphate => L-3,4-Dihydroxybutan-2-one 4-phosphate. D-Ribulose 5-phosphate <=> L-3,4-Dihydroxybutan-2-one 4-phosphate + Formate (R07281, EC 4.1.99.12). Catalysed by 3,4-dihydroxy 2-butanone 4-phosphate synthase / GTP cyclohydrolase II: I6L56_02470.
